A KEGG organism pathway
Organism: Streptococcus pneumoniae gamPNI0373 (virulent serotype 1) (Prokaryotes > Bacteria > Bacilli > Streptococcus)
Derived from the reference map by orthology, which does not show that the pathway is active here.

Interactions and regulation (reference wiring, genes placed by orthology)
Orthophosphate is linked to the complex of pstB/pstB2/HMPREF1038_02096 [pstB] + pstA/HMPREF1038_02095 [pstA] + pstC/HMPREF1038_02094 [pstC] + pstS/HMPREF1038_02093 [pstS] (relation type not given).
L-Glutamine is linked to the complex of HMPREF1038_01245 [glnQ] + HMPREF1038_01244 [glnH] (relation type not given).
L-Aspartate/L-Glutamate/L-Glutamine is linked to the complex of HMPREF1038_00631 [peb1A] + HMPREF1038_00629 [peb1B]/HMPREF1038_00630 [peb1B] + HMPREF1038_00632 [peb1C] (relation type not given).
Lipo-oligosaccharide is linked to the complex of HMPREF1038_01742 [nodI] + HMPREF1038_01741 [nodJ] (relation type not given).
Spermidine/Putrescine is linked to the complex of potA + potB + potC + potD (relation type not given).
Fe3+ is linked to the complex of HMPREF1038_01798 [afuC] + HMPREF1038_00296 [afuB]/HMPREF1038_01797 [afuB]/HMPREF1038_00297 [afuB] + HMPREF1038_00301 [afuA]/HMPREF1038_01799 [afuA] (relation type not given).
L-Cystine is linked to the complex of HMPREF1038_01446 [tcyC] + HMPREF1038_01447 [tcyB] + HMPREF1038_00222 [tcyA] (relation type not given).
L-Arginine/L-Lysine/L-Histidine is linked to the complex of glnH + HMPREF1038_00834 [artQ] + HMPREF1038_00835 [artR] (relation type not given).
Maltose/Maltodextrin is linked to HMPREF1038_01565 [msmX] (relation type not given).
Betaine/Choline/L-Proline is linked to the complex of HMPREF1038_01830 [opuA] + HMPREF1038_01829 [opuC] (relation type not given).
Galactose oligosaccharide/Cyclomaltodextrin/Maltodextrin is linked to the complex of HMPREF1038_01565 [msmX] + HMPREF1038_02122 [ganQ] + HMPREF1038_02121 [ganP] + HMPREF1038_02120 [cycB] (relation type not given).
L-Lysine is linked to the complex of HMPREF1038_00494 [lysY] + HMPREF1038_00495 [lysX1] (relation type not given).
L-Valine/L-Leucine/L-Isoleucine is linked to the complex of livF + HMPREF1038_00764 [livG] + livM + HMPREF1038_00762 [livH] + livK (relation type not given).
Bacitracin is linked to the complex of HMPREF1038_00931 [braD] + HMPREF1038_00932 [braE] (relation type not given).
Melibiose/Raffinose/Isomaltotriose is linked to the complex of HMPREF1038_01565 [msmX] + HMPREF1038_01867 [msmG] + HMPREF1038_01868 [msmF] + HMPREF1038_01869 [msmE] (relation type not given).
Mannitol/D-Sorbitol is linked to HMPREF1038_01565 [msmX] (relation type not given).
D-Methionine is linked to the complex of HMPREF1038_00225 [metN] + HMPREF1038_00226 [metI] + HMPREF1038_00223 [metQ] (relation type not given).
Sucrose/Maltose/alpha,alpha-Trehalose is linked to HMPREF1038_01565 [msmX] (relation type not given).
Aldotetraouronic acid is linked to the complex of HMPREF1038_00153 [lplC] + HMPREF1038_00152 [lplB] + HMPREF1038_00154 [lplA] (relation type not given).
Oligopeptide is linked to the complex of HMPREF1038_01859 [oppF] + HMPREF1038_01860 [oppD] + HMPREF1038_01861 [oppC] + HMPREF1038_01862 [oppB] + aliA/HMPREF1038_01512 [oppA]/HMPREF1038_01863 [oppA] (relation type not given).
Cellobiose is linked to HMPREF1038_01565 [msmX] (relation type not given).
alpha-1,5-L-Arabinobiose/alpha-1,5-L-Arabinotriose/alpha-1,5-L-Arabinotetraose is linked to HMPREF1038_01565 [msmX] (relation type not given).
Chitobiose is linked to HMPREF1038_01565 [msmX] (relation type not given).
Coelichelin/Fe-enterobactin is linked to the complex of HMPREF1038_01155 [fagD] + HMPREF1038_01154 [fepD] + HMPREF1038_01152 [fepC] + HMPREF1038_01153 [fepG] (relation type not given).
D-Glucose/D-Mannose is linked to HMPREF1038_01565 [msmX] (relation type not given).
Adenosine/Inosine/Uridine is linked to the complex of HMPREF1038_00855 [bmpA] + HMPREF1038_00858 [nupC] + HMPREF1038_00856 [nupA] + HMPREF1038_00857 [nupB] (relation type not given).
Zinc cation is linked to the complex of adcC + adcB + adcA/HMPREF1038_01021 [znuA] (relation type not given).
Manganese/Zinc cation is linked to the complex of HMPREF1038_01632 [psaB] + psaC + psaA (relation type not given).
Biotin is linked to HMPREF1038_00793 [bioY] (relation type not given).
Biotin is linked to the complex of cbiQ group (cbiQ, HMPREF1038_00521 [ecfT], HMPREF1038_02227 [ecfT], HMPREF1038_01424 [ecfT]) + HMPREF1038_02229 [ecfA1] + HMPREF1038_00793 [bioY] + HMPREF1038_02228 [ecfA2] (relation type not given).

Genes
HMPREF1038_00301: iron ABC transporter, iron-binding protein [K02012]
HMPREF1038_01799: ABC transporter, substrate-binding protein [K02012]
HMPREF1038_00296: hypothetical protein [K02011]
HMPREF1038_01797: ABC transporter, permease protein [K02011]
HMPREF1038_00297: iron ABC transporter permease protein [K02011]
HMPREF1038_01798: ABC transporter, ATP-binding protein [K02010; EC 7.2.2.7]
potD (HMPREF1038_01374): spermidine/putrescine ABC transporter spermidine/putrescine-binding protein [K11069]
potC (HMPREF1038_01375): spermidine/putrescine ABC transporter permease protein PotC [K11070]
potB (HMPREF1038_01376): spermidine/putrescine ABC transporter permease protein PotB [K11071]
potA (HMPREF1038_01377): spermidine/putrescine ABC transporter ATP-binding protein [K11072; EC 7.6.2.11]
HMPREF1038_01829: choline transporter [K05845]
HMPREF1038_01830: glycine betaine/L-proline ABC transporter, ATP-binding protein [K05847; EC 7.6.2.9]
HMPREF1038_01565: sugar ABC transporter, ATP-binding protein [K10112; EC 7.5.2.-]
HMPREF1038_02120: maltose/maltodextrin ABC transporter, maltose/maltodextrin-binding protein [K15770]
HMPREF1038_02121: maltodextrin ABC transporter, permease protein [K15771]
HMPREF1038_02122: maltodextrin ABC transporter, permease protein [K15772]
HMPREF1038_01869: sugar ABC transporter, sugar-binding protein [K10117]
HMPREF1038_01868: sugar ABC transporter, permease protein [K10118]
HMPREF1038_01867: sugar ABC transporter, permease protein [K10119]
HMPREF1038_00154: ABC transporter, substrate-binding protein [K17318]
HMPREF1038_00152: ABC transporter, permease protein [K17319]
HMPREF1038_00153: ABC transporter, permease protein [K17320]
HMPREF1038_00855: putative basic membrane lipoprotein [K07335]
HMPREF1038_00857: carbohydrate uptake 2 (CUT2) family, permease protein [K23535]
HMPREF1038_00858: ABC transporter, permease protein, carbohydrate uptake 2 (CUT2) family [K23536]
HMPREF1038_00856: sugar ABC transporter ATP-binding protein [K23537]
pstS (HMPREF1038_01388): phosphate ABC transporter phosphate-binding protein [K02040]
HMPREF1038_02093: phosphate ABC transporter, phosphate-binding protein [K02040]
pstC (HMPREF1038_01387): phosphate ABC transporter permease protein PstC [K02037]
HMPREF1038_02094: phosphate ABC transporter, permease protein PstC [K02037]
pstA (HMPREF1038_01386): phosphate ABC transporter permease protein PstA [K02038]
HMPREF1038_02095: phosphate ABC transporter, permease protein PstA [K02038]
pstB (HMPREF1038_01384): phosphate ABC transporter ATP-binding protein PstB [K02036; EC 7.3.2.1]
pstB2 (HMPREF1038_01385): phosphate ABC transporter ATP-binding protein PstB2 [K02036; EC 7.3.2.1]
HMPREF1038_02096: phosphate ABC transporter, ATP-binding protein [K02036; EC 7.3.2.1]
HMPREF1038_01244: glutamine ABC transporter, glutamine-binding protein/permease protein [K10036]
HMPREF1038_01245: glutamine ABC transporter, ATP-binding protein [K10038; EC 7.4.2.1]
HMPREF1038_00631: amino acid ABC transporter, periplasmic amino acid-binding protein PEB1 [K10039]
HMPREF1038_00629: amino acid ABC transporter, permease protein [K10040]
HMPREF1038_00630: amino acid ABC transporter, permease protein [K10040]
HMPREF1038_00632: glutamate transport ATP-binding protein [K10041; EC 7.4.2.1]
HMPREF1038_00222: ABC transporter, substrate-binding protein [K02424]
HMPREF1038_01447: amino acid ABC transporter, permease protein [K10009]
HMPREF1038_01446: L-cystine ABC transporter, ATP-binding protein [K10010; EC 7.4.2.1]
glnH (HMPREF1038_01382): amino acid ABC transporter amino acid-binding protein [K23059]
HMPREF1038_00834: amino acid ABC transporter, permease protein [K17077]
HMPREF1038_00835: glutamine ABC transporter, ATP-binding protein [K23060; EC 7.4.2.1]
HMPREF1038_00495: amino acid ABC superfamily ATP binding cassette transporter, amino acid-binding protein [K17073]
HMPREF1038_00494: amino acid ABC superfamily ATP binding cassette transporter, ATP-binding protein [K17076]
livK (HMPREF1038_00761): branched-chain amino acid ABC transporter amino acid-binding protein LivK [K01999]
HMPREF1038_00762: high-affinity branched-chain amino acid ABC transporter, permease protein LivH [K01997]
livM (HMPREF1038_00763): branched-chain amino acid ABC transporter permease protein LivM [K01998]
HMPREF1038_00764: ABC transporter, ATP-binding protein [K01995]
livF (HMPREF1038_00765): branched-chain amino acid ABC transporter ATP-binding protein LivF [K01996]
HMPREF1038_00223: lipoprotein [K02073]
HMPREF1038_00226: D-methionine ABC transporter, permease protein [K02072]
HMPREF1038_00225: D-methionine ABC transporter, ATP-binding protein [K02071]
aliA (HMPREF1038_00417): oligopeptide ABC transporter oligopeptide-binding protein [K15580]
HMPREF1038_01512: oligopeptide ABC transporter, oligopeptide-binding protein AliB [K15580]
HMPREF1038_01863: oligopeptide ABC transporter, oligopeptide-binding protein AmiA [K15580]
HMPREF1038_01862: oligopeptide ABC transporter, permease protein AmiC [K15581]
HMPREF1038_01861: oligopeptide ABC transporter, permease protein AmiD [K15582]
HMPREF1038_01860: oligopeptide ABC transporter, ATP-binding protein AmiE [K15583]
HMPREF1038_01859: oligopeptide ABC transporter, ATP-binding protein AmiF [K10823]
HMPREF1038_01155: iron ABC transporter substrate binding protein [K25286]
HMPREF1038_01154: iron ABC transporter permease protein [K23186]
HMPREF1038_01153: iron ABC transporter permease protein [K23187]
HMPREF1038_01152: iron ABC transporter ATP-binding protein [K23188; EC 7.2.2.17, 7.2.2.-]
HMPREF1038_01021: adhesion lipoprotein [K09815]
adcA (HMPREF1038_02179): zinc ABC superfamily ATP binding cassette transporter, substrate-binding protein [K09815]
adcB (HMPREF1038_02180): zinc ABC superfamily ATP binding cassette transporter, permease protein [K09816]
adcC (HMPREF1038_02181): zinc ABC superfamily ATP binding cassette transporter, ATP-binding protein [K09817; EC 7.2.2.20]
psaA (HMPREF1038_01634): manganese ABC transporter substrate-binding protein [K19971]
psaC (HMPREF1038_01633): manganese ABC transporter permease protein [K19972]
HMPREF1038_01632: manganese ABC transporter, ATP-binding protein [K10830; EC 7.2.2.5]
HMPREF1038_00793: putative BioY family biotin synthase [K03523]
HMPREF1038_00521: cobalt transport protein [K16785]
HMPREF1038_02227: cobalt ABC transporter, permease protein [K16785]
cbiQ (HMPREF1038_00737): cobalt ABC transporter permease protein [K16785]
HMPREF1038_01424: conserved hypothetical membrane protein [K16785]
HMPREF1038_02229: cobalt import ATP-binding protein CbiO 2 [K16786; EC 7.-.-.-]
HMPREF1038_02228: cobalt import ATP-binding protein CbiO 1 [K16787; EC 7.-.-.-]
HMPREF1038_01741: ABC-2 type transporter [K09694]
HMPREF1038_01742: putative ABC transporter ATP-binding protein [K09695]
HMPREF1038_00932: putative ABC transporter, permease protein [K19084]
HMPREF1038_00931: ABC transporter, ATP-binding protein [K19083]
HMPREF1038_00769: cell division ABC transporter, permease protein FtsX [K09811]
fstE (HMPREF1038_00768): cell division ABC transporter ATP-binding protein FtsE [K09812]
HMPREF1038_01421: ABC transporter ATP-binding/permease protein [K14698; EC 7.-.-.-]
HMPREF1038_01422: ABC transporter, ATP-binding protein [K14699; EC 7.-.-.-]
HMPREF1038_01807: ABC transporter, permease/ATP-binding protein [K18889]
HMPREF1038_01806: ABC transporter, permease/ATP-binding protein [K18890]
HMPREF1038_02085: ABC transporter ATP-binding/permease protein [K18891]
HMPREF1038_02083: ABC transporter, permease/ATP-binding protein [K18892]
HMPREF1038_01345: ABC transporter ATP-binding/permease protein [K18887]
HMPREF1038_01344: ABC transporter ATP-binding/permease protein [K18888]
HMPREF1038_00107: competence factor transporting permease/ATP-binding protein ComA [K12292; EC 3.4.22.-]
HMPREF1038_00562: competence factor transporting permease/ATP-binding protein ComA [K20344]

This pathway is ABC transporters - Streptococcus pneumoniae gamPNI0373 (virulent serotype 1).
KEGG pathway spng02010
Class: Environmental Information Processing > Membrane transport

The ATP-binding cassette (ABC) transporters form one of the largest known protein families, and are widespread in bacteria, archaea, and eukaryotes. They couple ATP hydrolysis to active transport of a wide variety of substrates such as ions, sugars, lipids, sterols, peptides, proteins, and drugs. The structure of a prokaryotic ABC transporter usually consists of three components; typically two integral membrane proteins each having six transmembrane segments, two peripheral proteins that bind and hydrolyze ATP, and a periplasmic (or lipoprotein) substrate-binding protein. Many of the genes for the three components form operons as in fact observed in many bacterial and archaeal genomes. On the other hand, in a typical eukaryotic ABC transporter, the membrane spanning protein and the ATP-binding protein are fused, forming a multi-domain protein with the membrane-spanning domain (MSD) and the nucleotide-binding domain (NBD).
